Generated from BioCyc Pathway/Genome Database (ErlonMendes/Engenharia-Quimica-MATLAB): Reactions with no subsystem (part 3 of 3)
Organism: Clostridium acetobutylicum ATCC 824
451 reactions and 278 genes.

299. RXN-14175, EC 6.3.2.1
   beta-alanine + (R)-pantoate + ATP -> H+ + (R)-pantothenate + phosphate + ADP  (CCO-CYTOSOL)
   Genes: CA_C2915

300. C-esterase (in animal tissues) (ACETYLESTERASE-RXN), EC 3.1.1.6
   H2O + an acetic ester -> an alcohol + acetate + H+  (CCO-CYTOSOL)
   Genes: CA_C2917

301. RXN0-5468, EC 1.11.1.15
   a reduced thioredoxin + an organic hydroperoxide <-> an oxidized thioredoxin + an alcohol + H2O  (CCO-CYTOSOL)
   Genes: CA_C3306

302. MsrA (RXN-8668), EC 1.8.4.11
   a [protein]-L-methionine + an oxidized thioredoxin + H2O <-> a protein-L-methionine-(S)-S-oxide + a reduced thioredoxin  (CCO-CYTOSOL)
   Genes: (CA_C0088) or (CA_C1550)

303. RIBONUCLEOSIDE-DIP-REDUCTI-RXN-CPD0-2231/Ox-Thioredoxin/WATER//IDP/Red-Thioredoxin.52., EC 1.17.4.1
   dIDP + an oxidized thioredoxin + H2O <-> IDP + a reduced thioredoxin  (CCO-CYTOSOL)
   Genes: (CA_C1047) or (CA_C3276) or (CA_C3277)

304. ATP:nucleoside-diphosphate phosphatransferase (RXN-14120), EC 2.7.4.6
   ATP + IDP <-> ITP + ADP  (CCO-CYTOSOL)
   Genes: CA_C0997

305. 1.17.4.2-RXN-DITP/Ox-Thioredoxin/WATER//ITP/Red-Thioredoxin.47. (_1.17.4.2-RXN-DITP/Ox-Thioredoxin/WATER//ITP/Red-Thioredoxin.47.)
   dITP + an oxidized thioredoxin + H2O <-> ITP + a reduced thioredoxin  (CCO-CYTOSOL)
   Genes: (CA_C0480) or (CA_C1209)

306. 1.17.4.2-RXN-DUTP/Ox-Thioredoxin/WATER//UTP/Red-Thioredoxin.47. (_1.17.4.2-RXN-DUTP/Ox-Thioredoxin/WATER//UTP/Red-Thioredoxin.47.)
   dUTP + an oxidized thioredoxin + H2O <-> UTP + a reduced thioredoxin  (CCO-CYTOSOL)
   Genes: (CA_C0480) or (CA_C1209)

307. 1.17.4.2-RXN-DCTP/Ox-Thioredoxin/WATER//CTP/Red-Thioredoxin.47. (_1.17.4.2-RXN-DCTP/Ox-Thioredoxin/WATER//CTP/Red-Thioredoxin.47.)
   dCTP + an oxidized thioredoxin + H2O <-> CTP + a reduced thioredoxin  (CCO-CYTOSOL)
   Genes: (CA_C0480) or (CA_C1209)

308. 2.7.7.60-RXN (_2.7.7.60-RXN)
   H+ + 2-C-methyl-D-erythritol 4-phosphate + CTP <-> 4-(cytidine 5'-diphospho)-2-C-methyl-D-erythritol + diphosphate  (CCO-CYTOSOL)
   Genes: CA_C3184

309. 2.7.1.148-RXN (_2.7.1.148-RXN)
   4-(cytidine 5'-diphospho)-2-C-methyl-D-erythritol + ATP <-> H+ + 2-phospho-4-(cytidine 5'-diphospho)-2-C-methyl-D-erythritol + ADP  (CCO-CYTOSOL)
   Genes: CA_C2902

310. CTP aminohydrolase (RXN-14118), EC 3.5.4.13
   H+ + CTP + H2O <-> UTP + ammonium  (CCO-CYTOSOL)
   Genes: CA_C0025

311. diacylglycerol kinase (CTP dependent) (RXN-12959), EC 2.7.1.174
   CTP + a 1,2-diacyl-sn-glycerol <-> CDP + a 1,2-diacyl-sn-glycerol 3-phosphate + H+  (CCO-CYTOSOL)
   Genes: CA_C1294

312. RXN-15091, EC 2.7.1.174
   2-oleoylglycerol + CTP <-> 1-oleyl-2-lyso-phosphatidate + CDP + H+  (CCO-CYTOSOL)
   Genes: CA_C1294

313. 1,2-diacylglycerol kinase (ambiguous) (DIACYLGLYKIN-RXN), EC 2.7.1.107
   ATP + a 1,2-diacyl-sn-glycerol <-> H+ + a 1,2-diacyl-sn-glycerol 3-phosphate + ADP  (CCO-CYTOSOL)
   Genes: CA_C1294

314. 1.17.4.2-RXN-DGTP/Ox-Thioredoxin/WATER//GTP/Red-Thioredoxin.47. (_1.17.4.2-RXN-DGTP/Ox-Thioredoxin/WATER//GTP/Red-Thioredoxin.47.)
   dGTP + an oxidized thioredoxin + H2O <-> GTP + a reduced thioredoxin  (CCO-CYTOSOL)
   Genes: (CA_C0480) or (CA_C1209)

315. 1.17.4.2-RXN-DATP/Ox-Thioredoxin/WATER//ATP/Red-Thioredoxin.47. (_1.17.4.2-RXN-DATP/Ox-Thioredoxin/WATER//ATP/Red-Thioredoxin.47.)
   dATP + an oxidized thioredoxin + H2O <-> ATP + a reduced thioredoxin  (CCO-CYTOSOL)
   Genes: (CA_C0480) or (CA_C1209)

316. 13-sophorosyloxydocosanoate 6',6''-diacetate-esterase (DIGLUCODIACETYL-DOCOSANOATE-LYSIS-RXN), EC 3.1.1.6
   13-sophorosyloxydocosanoate 6',6''-diacetate + H2O -> H+ + 13-[O(2')-beta-D-glucopyranosyl-beta-D-glucopyranosyloxy]docosanoate O(6'')-acetate + acetate  (CCO-CYTOSOL)
   Genes: CA_C2917

317. 13-[O(2')-beta-D-glucopyranosyl-beta-D-glucopyranosyloxy]docosanoate O(6'')-acetate-esterase (DIGLUCOACETYL-DOCOSANOATE-HYDROLYSIS-RXN), EC 3.1.1.6
   13-[O(2')-beta-D-glucopyranosyl-beta-D-glucopyranosyloxy]docosanoate O(6'')-acetate + H2O -> H+ + 13-[O(2')-beta-D-glucopyranosyl-beta-D-glucopyranosyloxy]docosanoate + acetate  (CCO-CYTOSOL)
   Genes: CA_C2917

318. [protein]-L-threonine phosphatase (RXN-9921), EC 3.1.3.-
   a [protein] L-threonine phosphate + H2O -> a [protein]-L-threonine + phosphate  (CCO-CYTOSOL)
   Genes: CA_C0035

319. 2,5-Dihydro-5-oxofuran-2-acetate lyase (decyclizing) (MUCONATE-CYCLOISOMERASE-RXN), EC 5.5.1.1
   muconolactone <-> H+ + cis,cis-muconate  (CCO-CYTOSOL)
   Genes: CA_C0086

320. RXN-14135, EC 5.5.1.1
   (+)-muconolactone <-> cis,cis-muconate + H+  (CCO-CYTOSOL)
   Genes: CA_C0086

321. GLUTRNAREDUCT-RXN, EC 1.2.1.70
   glutamate-1-semialdehyde + NADP+ + tRNAGlu <-> an L-glutamyl-[tRNAGlu] + NADPH  (CCO-CYTOSOL)
   Genes: CA_C0095

322. ATP:D-tagatose 6-phosphotransferase (TAGATOSE-KINASE-RXN), EC 2.7.1.101
   D-tagatofuranose + ATP <-> H+ + D-tagatofuranose 6-phosphate + ADP  (CCO-CYTOSOL)
   Genes: CA_C2951

323. 6-PHOSPHO-BETA-GALACTOSIDASE-RXN (_6-PHOSPHO-BETA-GALACTOSIDASE-RXN), EC 3.2.1.85
   a 6-phospho-beta-D-galactoside + H2O -> alpha-D-galactose 6-phosphate + an alcohol  (CCO-CYTOSOL)
   Genes: CA_C2963

324. RXN-14816, EC 5.1.3.-
   alpha-D-galactose 6-phosphate <-> beta-D-galactose 6-phosphate  (CCO-CYTOSOL)

325. RXN-14129, EC 3.5.4.1
   H+ + 5-fluorocytosine + H2O <-> 5-fluorouracil + ammonium  (CCO-CYTOSOL)
   Genes: CA_C0123

326. 5-Methylcytosine aminohydrolase (RXN-14197), EC 3.5.4.1
   5-methylcytosine + H2O + H+ <-> thymine + ammonium  (CCO-CYTOSOL)
   Genes: CA_C0123

327. rxn06711 (RXN-9893), EC 5.5.1.7
   cis-dienelactone + chloride <-> 3-chloro-cis,cis-muconate  (CCO-CYTOSOL)
   Genes: CA_C0192

328. 2-Chloro-2,5-dihydro-5-oxofuran-2-acetate lyase (decyclizing) (RXN-9892), EC 5.5.1.7
   (+)-4-chloromuconolactone <-> 3-chloro-cis,cis-muconate + H+  (CCO-CYTOSOL)
   Genes: CA_C0192

329. RXN-9899
   H+ + 2-chloro-4-methyl-cis,cis-muconate <-> 5-chloro-3-methyl-cis-dienelactone  (CCO-CYTOSOL)
   Genes: CA_C0192

330. 4-Methylmuconolactone lyase (decyclizing) (RXN-10081), EC 5.5.1.7
   3-methyl-cis,cis-muconate + H+ <-> 4-methylmuconolactone  (CCO-CYTOSOL)
   Genes: CA_C0192

331. D-glycero-D-manno-heptose 7-phosphate aldose-ketose-isomerase (RXN0-4301), EC 5.3.1.28
   D-sedoheptulose 7-phosphate <-> D-glycero-D-manno-heptose 7-phosphate  (CCO-CYTOSOL)
   Genes: CA_C3054

332. Acetyl-CoA:chloramphenicol O3-acetyltransferase (CHLORAMPHENICOL-O-ACETYLTRANSFERASE-RXN), EC 2.3.1.28
   chloramphenicol + acetyl-CoA <-> chloramphenicol 3-acetate + CoA  (CCO-CYTOSOL)
   Genes: (CA_P0060) or (CA_C0235)

333. GDP:D-mannose-1-phosphate guanylyltransferase (MANNPGUANYLTRANGDP-RXN), EC 2.7.7.22
   H+ + alpha-D-mannose 1-phosphate + GDP <-> GDP-alpha-D-mannose + phosphate  (CCO-CYTOSOL)
   Genes: (CA_C2968) or (CA_C2981) or (CA_C3058) or (CA_C3072)

334. GDPmannose 4,6-hydro-lyase (GDPMANDEHYDRA-RXN), EC 4.2.1.47
   GDP-alpha-D-mannose <-> GDP-4-dehydro-alpha-D-rhamnose + H2O  (CCO-CYTOSOL)
   Genes: CA_C2180

335. dihydropterin deaminase (RXN-15261), EC 3.5.4.3
   7,8-dihydropterin + H2O + H+ <-> 7,8-dihydrolumazine + ammonium  (CCO-CYTOSOL)
   Genes: CA_C0282

336. 2.4.2.31-RXN (_2.4.2.31-RXN)
   a [protein]-L-arginine + NAD+ <-> a protein-Nomega-(ADP-D-ribosyl)-L-arginine + nicotinamide + H+  (CCO-CYTOSOL)
   Genes: CA_C0338

337. ADP-ribosyltransferase (RXN-11372), EC 2.4.2.36
   a diphthamide-[translation elongation factor 2] + NAD+ <-> N-(ADP-D-ribosyl)diphthamide-[translation elongation factor 2] + nicotinamide  (CCO-CYTOSOL)
   Genes: CA_C0338

338. 2',3'-Cyclic GMP 3'-nucleotidohydrolase (RXN-14064), EC 3.1.4.16
   guanosine 2',3'-cyclic monophosphate + H2O -> guanosine 3'-monophosphate + H+  (CCO-CYTOSOL)
   Genes: CA_C0353

339. 2',3'-Cyclic UMP 3'-nucleotidohydrolase (RXN-14091), EC 3.1.4.16
   uridine 2'3'-cyclic monophosphate + H2O -> uridine 3'-monophosphate + H+  (CCO-CYTOSOL)
   Genes: CA_C0353

340. 2',3'-Cyclic CMP 3'-nucleotidohydrolase (RXN-14112), EC 3.1.4.16
   cytidine 2',3'-cyclic monophosphate + H2O -> cytidine-3'-monophosphate + H+  (CCO-CYTOSOL)
   Genes: CA_C0353

341. 3-isopropylmalate dehydrogenase (RXN-13158), EC 1.1.1.85
   (2R,3S)-3-isopropylmalate + NAD+ <-> 4-methyl-2-oxopentanoate + CO2 + NADH  (CCO-CYTOSOL)
   Genes: CA_C3171

342. 2',3'-Cyclic AMP 3'-nucleotidohydrolase (RXN-14113), EC 3.1.4.16
   adenosine 2',3'-cyclic monophosphate + H2O -> adenosine 3'-monophosphate + H+  (CCO-CYTOSOL)
   Genes: CA_C0353

343. RXN-14986, EC 1.1.1.85
   3-ethylmalate + NAD+ <-> 2-oxovalerate + CO2 + NADH  (CCO-CYTOSOL)
   Genes: CA_C3171

344. 3.1.2.14-RXN (_3.1.2.14-RXN)
   an oleoyl-[acp] + H2O -> a holo-[acyl-carrier protein] + oleate + H+  (CCO-CYTOSOL)

345. RXN-14665, EC 1.14.13.-
   beta-oxo-L-tyrosine-S-[NovH protein] + oxygen + NADPH + H+ -> 2'-hydroxy-beta-oxo-L-tyrosine-S-[NovH protein] + NADP+ + H2O  (CCO-CYTOSOL)

346. Glycerophosphodiester phosphodiesterase (Glycerophosphoglycerol) (RXN-14073), EC 3.1.4.46
   glycerophosphoglycerol + H2O -> glycerol + sn-glycerol 3-phosphate + H+  (CCO-CYTOSOL)
   Genes: CA_C0430

347. RXN-13805, EC 2.3.1.15
   hexadecanedioyl-CoA + sn-glycerol 3-phosphate <-> CoA + 1-C16:0-alpha,omega-dicaboxyl-2-lysophosphatidate  (CCO-CYTOSOL)
   Genes: CA_C1746

348. Glycerophosphodiester phosphodiesterase (Glycerophosphoserine) (RXN-14136), EC 3.1.4.46
   glycerophosphoserine + H2O -> sn-glycerol 3-phosphate + L-serine + H+  (CCO-CYTOSOL)
   Genes: CA_C0430

349. 4.3.1.17-RXN (_4.3.1.17-RXN)
   L-serine -> pyruvate + ammonium  (CCO-CYTOSOL)
   Genes: (CA_C0673) or (CA_C0674)

350. RXN-11065, EC 3.4.16.4
   2 a peptidoglycan dimer (S. aureus) + 3 H2O -> H+ + a peptidoglycan with D,D cross-link (S. aureus) + 4 D-alanine + di-trans,octa-cis-undecaprenyl diphosphate  (CCO-CYTOSOL)
   Genes: (CA_C0993) or (CA_C1267) or (CA_C2057) or (CA_C2063) or (CA_C3297)

351. Undecaprenyl-diphosphate phosphohydrolase (UNDECAPRENYL-DIPHOSPHATASE-RXN), EC 3.6.1.27
   di-trans,octa-cis-undecaprenyl diphosphate + H2O <-> H+ + di-trans,octa-cis-undecaprenyl phosphate + phosphate  (CCO-CYTOSOL)
   Genes: (CA_C0501) or (CA_C0963)

352. MraY transferase (RXN-8975), EC 2.7.8.13
   UDP-N-acetyl-alpha-D-muramoyl-L-alanyl-gamma-D-glutamyl-L-lysyl-D-alanyl-D-alanine + di-trans,octa-cis-undecaprenyl phosphate <-> undecaprenyl-diphospho-N-acetylmuramoyl-L-alanyl-gamma-D-glutamyl-L-lysyl- D-alanyl-D-alanine + UMP  (CCO-CYTOSOL)
   Genes: CA_C2127

353. MurG transferase (RXN-8976), EC 2.4.1.227
   undecaprenyl-diphospho-N-acetylmuramoyl-L-alanyl-gamma-D-glutamyl-L-lysyl- D-alanyl-D-alanine + UDP-N-acetyl-alpha-D-glucosamine <-> H+ + undecaprenyldiphospho-N-acetyl-(N-acetylglucosaminyl)muramoyl-L-alanyl-gamma-D-glutamyl-L-lysyl-D-alanyl-D-alanine + UDP  (CCO-CYTOSOL)
   Genes: CA_C2231

354. Uridine 5'-monophosphate phosphohydrolase (RXN-14025), EC 3.1.3.5
   UMP + H2O -> uridine + phosphate  (CCO-CYTOSOL)
   Genes: CA_C1963

355. GTP:uridine 5'-phosphotransferase (URKI-RXN), EC 2.7.1.48
   uridine + GTP <-> H+ + UMP + GDP  (CCO-CYTOSOL)
   Genes: CA_C0672

356. sn-Glycero-3-phosphoethanolamine glycerophosphohydrolase (RXN-14160), EC 3.1.4.46
   L-1-glycerophosphorylethanolamine + H2O -> sn-glycerol 3-phosphate + ethanolamine + H+  (CCO-CYTOSOL)
   Genes: CA_C0430

357. RXN-11351, EC 3.4.16.4
   2 a peptidoglycan dimer (E. faeciums) + 3 H2O -> H+ + a peptidoglycan with D,D cross-link (E. faecium) + 4 D-alanine + di-trans,octa-cis-undecaprenyl diphosphate  (CCO-CYTOSOL)
   Genes: (CA_C0993) or (CA_C1267) or (CA_C2057) or (CA_C2063) or (CA_C3297)

358. 3.4.17.8-RXN (_3.4.17.8-RXN)
   UDP-N-acetyl-alpha-D-muramoyl-L-alanyl-gamma-D-glutamyl-meso-2,6-diaminopimeloyl-D-alanyl-D-alanine + H2O -> UDP-N-acetylmuramoyl-L-alanyl-D-gamma-glutamyl-meso-2,6-diaminopimeloyl-D-alanine + D-alanine  (CCO-CYTOSOL)
   Genes: (CA_C0993) or (CA_C1267) or (CA_C2057) or (CA_C2063) or (CA_C3297)

359. Maltose-6'-phosphate 6-phosphoglucohydrolase (MALTOSE-6-PHOSPHATE-GLUCOSIDASE-RXN), EC 3.2.1.122
   alpha-maltose 6'-phosphate + H2O -> D-glucopyranose + D-glucopyranose 6-phosphate  (CCO-CYTOSOL)
   Genes: CA_C0533

360. GTP 8,9-hydrolase (phosphate-forming) (RXN-10055), EC 3.5.4.29
   GTP + 3 H2O <-> 2 H+ + 2-amino-5-formylamino-6-(5-phospho-D-ribosylamino)pyrimidin-4(3H)-one + 2 phosphate  (CCO-CYTOSOL)
   Genes: CA_C0592

361. 5-hydroxyindole acetaldehyde reductase (RXN-10781), EC 1.1.1.1
   5-hydroxytryptophol + NAD+ <-> 5-hydroxyindole acetaldehyde + NADH + H+  (CCO-CYTOSOL)
   Genes: (CA_P0035) or (CA_P0059) or (CA_P0162) or (CA_C3375)

362. RXN-10779
   5-hydroxyindole acetaldehyde + L-cysteine <-> 5-hydroxyindole thiazolidine carboxylate + H2O  (CCO-CYTOSOL)

363. ATP pyrophosphate-lyase (cyclizing) (ADENYLATECYC-RXN), EC 4.6.1.1
   ATP <-> cyclic-AMP + diphosphate  (CCO-CYTOSOL)
   Genes: CA_C0650

364. 3,4-Dihydroxyphenylethyleneglycol:NAD+ oxidoreductase (RXN-10911), EC 1.1.1.1
   3,4-dihydroxyphenylglycol + NAD+ <-> 3,4-dihydroxyphenylglycolaldehyde + NADH + H+  (CCO-CYTOSOL)
   Genes: (CA_P0035) or (CA_P0059) or (CA_P0162) or (CA_C3375)

365. 3,4-dihydroxyphenylglycol dehydrogenase (RXN-10915), EC 1.1.1.1
   3-methoxy-4-hydroxyphenylglycol + NAD+ <-> 3-methoxy-4-hydroxyphenylglycolaldehyde + NADH + H+  (CCO-CYTOSOL)
   Genes: (CA_P0035) or (CA_P0059) or (CA_P0162) or (CA_C3375)

366. ADH (RXN-12448), EC 1.1.1.1
   a secondary alcohol + NAD+ <-> a ketone + NADH + H+  (CCO-CYTOSOL)
   Genes: (CA_P0035) or (CA_P0059) or (CA_P0162) or (CA_C3375)

367. 4-Hydroxyphenylethanol:NAD+ oxidoreductase (RXN3O-4113), EC 1.1.1.1
   4-tyrosol + NAD+ <-> H+ + (4-hydroxyphenyl)acetaldehyde + NADH  (CCO-CYTOSOL)
   Genes: (CA_P0035) or (CA_P0059) or (CA_P0162) or (CA_C3375)

368. phytol dehydrogenase (RXN66-478), EC 1.1.1.1
   phytol + NAD+ <-> phytenal + NADH + H+  (CCO-CYTOSOL)
   Genes: (CA_C3375) or (CA_P0162) or (CA_P0059) or (CA_P0035)

369. RXN-5424, EC 1.1.1.1
   indole-3-glycol + NAD+ <-> indole-3-glycol aldehyde + NADH + H+  (CCO-CYTOSOL)
   Genes: (CA_P0035) or (CA_P0059) or (CA_P0162) or (CA_C3375)

370. L-threonine ammonia-lyase (THREDEHYD-RXN), EC 4.3.1.19
   L-threonine -> 2-oxobutanoate + ammonium  (CCO-CYTOSOL)
   Genes: (CA_C0673) or (CA_C0674)

371. RXN0-5223
   an L-1-phosphatidyl-glycerol + ATP -> an L-1-phosphatidylglycerol-phosphate + ADP + H+  (CCO-CYTOSOL)
   Genes: CA_C0679

372. Ammonia transport via diffusion (RXN-9615)
   ammonium [CCO-OUT] -> ammonium [CCO-IN]

373. RXN-7694, EC 1.1.1.1
   2-methylbutanol + NAD+ <-> H+ + 2-methylbutanal + NADH  (CCO-CYTOSOL)
   Genes: (CA_P0035) or (CA_P0059) or (CA_P0162) or (CA_C3375)

374. Phenylethylalcohol:NAD+ oxidoreductase (RXN-7700), EC 1.1.1.1
   2-phenylethanol + NAD+ <-> H+ + phenylacetaldehyde + NADH  (CCO-CYTOSOL)
   Genes: (CA_P0035) or (CA_P0059) or (CA_P0162) or (CA_C3375)

375. RXN-7706, EC 1.1.1.1
   methionol + NAD+ <-> 3-methylthiopropanal + NADH + H+  (CCO-CYTOSOL)
   Genes: (CA_P0035) or (CA_P0059) or (CA_P0162) or (CA_C3375)

376. RXN1A0-6303, EC 1.3.1.-
   a (1',5'-dihydroxy-3'-oxo-2'-(3''-oxobutanoyl)cyclohexyl)-3,5-dioxohexanethioate-[PKS-acp] + NADP+ <-> a (1'-hydroxy-3',5'-dioxo-2'-(3''-oxobutanoyl)cyclohexyl)-3,5-dioxohexanethioate-[PKS-acp] + NADPH + H+  (CCO-CYTOSOL)
   Genes: (CA_C1958) or (CA_C3378)

377. 3-Phospho-D-glyceroyl phosphate 2,3-phosphomutase (BISPHOSPHOGLYCERATE-MUTASE-RXN), EC 5.4.2.4
   1,3-bisphospho-D-glycerate <-> H+ + 2,3-diphospho-D-glycerate  (CCO-CYTOSOL)
   Genes: CA_C0712

378. 3-Phospho-D-glycerate 1,2-phosphomutase (BISPHOSPHOGLYCERATE-PHOSPHATASE-RXN), EC 3.1.3.13
   H2O + 2,3-diphospho-D-glycerate -> phosphate + 3-phospho-D-glycerate  (CCO-CYTOSOL)
   Genes: (CA_C2741) or (CA_C3021)

379. 12(13)-EpOME hydrolase (RXN-12134)
   vernolate + H2O <-> (9Z)-12,13-dihydroxyoctadeca-9-enoate  (CCO-CYTOSOL)
   Genes: CA_C0719

380. RXN-12140
   (9Z,12Z)-15,16-epoxyoctadeca-9,12-dienoate + H2O <-> (9Z,12Z)-15,16-dihydroxyoctadeca-9,12-dienoate  (CCO-CYTOSOL)
   Genes: CA_C0719

381. propionyl-CoA hydrolase (RXN-7938), EC 3.1.2.18
   propanoyl-CoA + H2O -> H+ + CoA + propanoate  (CCO-CYTOSOL)
   Genes: (CA_C3407) or (CA_C3024) or (CA_C2619)

382. RXN-12141
   (12Z,15Z)-9,10-epoxyoctadeca-12,15-dienoate + H2O <-> (12Z,15Z)-9,10-dihydroxyoctadeca-12,15-dienoate  (CCO-CYTOSOL)
   Genes: CA_C0719

383. eicosapentaenoyl-CoA hydrolase (RXN-13430), EC 3.1.2.2
   eicosapentaenoyl-CoA + H2O -> eicosapentaenoate + CoA + H+  (CCO-CYTOSOL)
   Genes: (CA_C2619) or (CA_C3024) or (CA_C3407)

384. RXN-12142
   (9Z,15Z)-12,13-epoxy-octadeca-9,15-dienoate + H2O <-> (9Z,15Z)-12,13-dihydroxyoctadeca-9,15-dienoate  (CCO-CYTOSOL)
   Genes: CA_C0719

385. rxn11717 (RXN-13435), EC 3.1.2.2
   dihomo gamma-linolenoyl-CoA + H2O -> di-homo-gamma-linolenate + CoA + H+  (CCO-CYTOSOL)
   Genes: (CA_C2619) or (CA_C3024) or (CA_C3407)

386. fatty-acid-CoA thioesterase (octadecanoate) (RXN-9624), EC 3.1.2.2
   stearoyl-CoA + H2O -> H+ + stearate + CoA  (CCO-CYTOSOL)
   Genes: (CA_C3407) or (CA_C3024) or (CA_C2619)

387. Palmitoyl-CoA hydrolase (PALMITOYL-COA-HYDROLASE-RXN), EC 3.1.2.2
   palmitoyl-CoA + H2O -> H+ + palmitate + CoA  (CCO-CYTOSOL)
   Genes: (CA_C3407) or (CA_C3024) or (CA_C2619)

388. RXN-10708, EC 3.1.2.20
   jasmonoyl-CoA + H2O -> H+ + (+)-7-iso-jasmonate + CoA  (CCO-CYTOSOL)
   Genes: (CA_C2619) or (CA_C3024) or (CA_C3407)

389. ATP phosphohydrolase (protein-secreting) (RXN-11109), EC 3.6.4.13
   ATP + H2O <-> H+ + ADP + phosphate  (CCO-CYTOSOL)
   Genes: (CA_C0603) or (CA_C2824) or (CA_C2996) or (CA_C3303) or (CA_C3441)

390. RXN-7811, EC 2.5.1.-
   phlorisovalerophenone + dimethylallyl diphosphate <-> H+ + 4-prenylphlorisovalerophenone + diphosphate  (CCO-CYTOSOL)
   Genes: CA_C0800

391. RXN-7810, EC 2.5.1.-
   4-prenylphlorisovalerophenone + dimethylallyl diphosphate <-> diprenylphlorisovalerophenone + diphosphate  (CCO-CYTOSOL)
   Genes: CA_C0800

392. RXN-7813, EC 2.5.1.-
   4-prenylphlorisobutyrophenone + dimethylallyl diphosphate <-> diprenylphlorisobutyrophenone + diphosphate  (CCO-CYTOSOL)
   Genes: CA_C0800

393. 2.5.1.41-RXN (_2.5.1.41-RXN)
   sn-glycerol 1-phosphate + geranylgeranyl diphosphate <-> 3-(O-geranylgeranyl)-sn-glycerol 1-phosphate + diphosphate  (CCO-CYTOSOL)
   Genes: CA_C0800

394. AMID5 (R311-RXN), EC 3.5.1.4
   acrylamide + H2O <-> ammonium + acrylate  (CCO-CYTOSOL)
   Genes: (CA_C1526) or (CA_C1629) or (CA_C1778) or (CA_C2826) or (CA_C3092) or (CA_C3350) or (CA_C3465)

395. 4-Guanidinobutanamide amidohydrolase (GUANIDINOBUTANAMIDE-NH3-RXN), EC 3.5.1.4
   4-guanidinobutyramide + H2O <-> ammonium + 4-guanidinobutyrate  (CCO-CYTOSOL)
   Genes: (CA_C1526) or (CA_C1629) or (CA_C1778) or (CA_C2826) or (CA_C3092) or (CA_C3350) or (CA_C3465)

396. acetyl-CoA:phosphinothricin N-acetyltransferase (RXN-9382), EC 2.3.1.183
   phosphinothricin + acetyl-CoA <-> H+ + CoA + N-acetylphosphinothricin  (CCO-CYTOSOL)
   Genes: CA_C0858

397. Indole-3-acetamide amidohydrolase (RXNN-404), EC 3.5.1.4
   indole-3-acetamide + H2O <-> indole-3-acetate + ammonium  (CCO-CYTOSOL)
   Genes: (CA_C1526) or (CA_C1629) or (CA_C1778) or (CA_C2826) or (CA_C3092) or (CA_C3350) or (CA_C3465)

398. cis-delta19-37-hydroxy-38-methyl-C57:1-[acp] reductase (RXN1G-2544), EC 2.1.1.79
   a cis-delta19-37-methoxy-38-methyl-C57:1-[acp] + S-adenosyl-L-methionine -> a cis-methoxy-C59-meroacyl-[acp] + S-adenosyl-L-homocysteine + H+  (CCO-CYTOSOL)
   Genes: CA_C0877

399. cis-delta21-39-hydroxy-40-methyl-C59:1-[acp] reductase (RXN1G-3641), EC 2.1.1.79
   a cis-delta21-39-oxo-40-methyl-C59:1-[acp] + S-adenosyl-L-methionine -> a cis-keto-C60-meroacyl-[acp] + S-adenosyl-L-homocysteine + H+  (CCO-CYTOSOL)
   Genes: CA_C0877

400. Prephenate:NADP+ oxidoreductase(decarboxylating) (PREPHENATE-DEHYDROGENASE-NADP+-RXN), EC 1.3.1.13
   prephenate + NADP+ <-> 4-hydroxyphenylpyruvate + CO2 + NADPH  (CCO-CYTOSOL)
   Genes: CA_C0893

401. rxn07846 (RXN0-5359), EC 2.7.7.65
   2 GTP <-> cyclic di-3',5'-guanylate + 2 diphosphate  (CCO-CYTOSOL)
   Genes: (CA_C0818) or (CA_C1566) or (CA_C1568) or (CA_C2577) or (CA_C2587) or (CA_C3544)

402. RXN-13181-CPD-414/WATER//CPD0-1123/ACET/PROTON.37., EC 3.1.1.53
   N-acetyl-4-O-acetylneuraminate + H2O -> N-acetyl-beta-neuraminate + acetate + H+  (CCO-CYTOSOL)
   Genes: CA_C0919

403. RXN-13182-N-ACETYL-9-O-ACETYLNEURAMINATE/WATER//CPD0-1123/ACET/PROTON.60., EC 3.1.1.53
   N-acetyl-9-O-acetylneuraminate + H2O -> N-acetyl-beta-neuraminate + acetate + H+  (CCO-CYTOSOL)
   Genes: CA_C0919

404. L-Histidinol:NAD+ oxidoreductase (RXN-8001), EC 1.1.1.23
   histidinol + 2 NAD+ + H2O <-> L-histidine + 2 NADH + 3 H+  (CCO-CYTOSOL)
   Genes: CA_C0937

405. 5-chloro-5-deoxy-D-ribonate dehydratase (RXN-11717), EC 4.2.1.-
   5-chloro-5-deoxy-D-ribonate <-> 5-chloro-4-hydroxy-2-oxopentanoate + H2O  (CCO-CYTOSOL)
   Genes: (CA_C3170) or (CA_C3604)

406. 1.2.1.13-RXN (_1.2.1.13-RXN)
   1,3-bisphospho-D-glycerate + NADPH + H+ -> D-glyceraldehyde 3-phosphate + phosphate + NADP+  (CCO-CYTOSOL)
   Genes: (CA_C3657) or (CA_C0709)

407. (S)-4-Amino-5-oxopentanoate 4,5-aminomutase (GSAAMINOTRANS-RXN), EC 5.4.3.8
   glutamate-1-semialdehyde <-> 5-amino-levulinate  (CCO-CYTOSOL)
   Genes: CA_C0099

408. 5-Aminolevulinate hydro-lyase(adding 5-aminolevulinate and (PORPHOBILSYNTH-RXN), EC 4.2.1.24
   2 5-amino-levulinate <-> H+ + 2 H2O + porphobilinogen  (CCO-CYTOSOL)
   Genes: CA_C0100

409. Porphobilinogen ammonia-lyase (polymerizing) (OHMETHYLBILANESYN-RXN), EC 2.5.1.61
   H2O + 4 porphobilinogen <-> 4 ammonium + hydroxymethylbilane  (CCO-CYTOSOL)
   Genes: CA_C0097

410. rxn02265 (RXN-14396)
   hydroxymethylbilane -> uroporphyrinogen-I + H2O  (CCO-CYTOSOL)

411. adentylate kinase (GTP) (RXN-14074), EC 2.7.4.6
   GDP + ADP <-> GTP + AMP  (CCO-CYTOSOL)
   Genes: CA_C0997

412. ATP:nucleoside-diphosphate phosphatransferase (RXN-14228), EC 2.7.4.6
   ATP + dIDP <-> ADP + dITP  (CCO-CYTOSOL)
   Genes: CA_C0997

413. 2-deoxy-D-gluconate 3-dehydrogenase (KDUD-RXN), EC 1.1.1.125
   2-deoxygluconate + NAD+ <-> 3-dehydro-2-deoxy-D-gluconate + NADH + H+  (CCO-CYTOSOL)
   Genes: CA_C0361

414. 3.4.11.4-RXN (_3.4.11.4-RXN)
   a tripeptide + H2O -> a dipeptide + a standard alpha amino acid  (CCO-CYTOSOL)
   Genes: CA_C0476

415. isoprimeverose alpha-xylosidase (RXN-12402), EC 3.2.1.177
   isoprimeverose + H2O -> beta-D-glucose + alpha-D-xylopyranose  (CCO-CYTOSOL)
   Genes: CA_C1085

416. aconitate hydratase, putative / citrate hydro-lyase/aconitase, putative (RXN-14047), EC 4.2.1.3
   citrate <-> D-threo-isocitrate  (CCO-CYTOSOL)
   Genes: CA_C0971

417. Beta-ketoglutaric-isocitric carboxylase (ISOCITRATE-DEHYDROGENASE-NAD+-RXN), EC 1.1.1.41
   D-threo-isocitrate + NAD+ <-> 2-oxoglutarate + CO2 + NADH  (CCO-CYTOSOL)
   Genes: CA_C0972

418. 2-Hydroxybutane-1,2,4-tricarboxylate 2-oxoglutarate-lyase (HOMOCITRATE-SYNTHASE-RXN), EC 2.3.3.14
   2-oxoglutarate + H2O + acetyl-CoA <-> H+ + (2R)-homocitrate + CoA  (CCO-CYTOSOL)
   Genes: CA_C0261

419. 2-Hydroxybutane-1,2,4-tricarboxylate hydro-lyase (RXN3O-1983)
   (2R)-homocitrate -> cis-homoaconitate + H2O  (CCO-CYTOSOL)

420. R23-RXN, EC 1.1.1.-
   D-threo-isocitrate + NAD+ <-> oxalosuccinate + NADH + H+  (CCO-CYTOSOL)
   Genes: CA_C0972

421. 3.2.1.21-RXN (_3.2.1.21-RXN)
   a beta-D glucoside + H2O -> a non glucosylated D-glucose acceptor + beta-D-glucose  (CCO-CYTOSOL)
   Genes: (CA_P0010) or (CA_C0385) or (CA_C1075) or (CA_C1084) or (CA_C1405)

422. RXN-10769, EC 3.2.1.21
   4-methylumbelliferyl glucoside + H2O -> 4-methylumbelliferone + beta-D-glucose  (CCO-CYTOSOL)
   Genes: (CA_P0010) or (CA_C0385) or (CA_C1075) or (CA_C1084) or (CA_C1405)

423. cellobiose beta-glucosidase (RXN-10773), EC 3.2.1.21
   beta-D-cellobiose + H2O -> 2 beta-D-glucose  (CCO-CYTOSOL)
   Genes: (CA_P0010) or (CA_C0385) or (CA_C1075) or (CA_C1084) or (CA_C1405)

424. RXN-13602, EC 3.2.1.21
   linustatin + H2O -> linamarin + beta-D-glucose  (CCO-CYTOSOL)
   Genes: (CA_P0010) or (CA_C0385) or (CA_C1075) or (CA_C1084) or (CA_C1405)

425. RXN-5341, EC 3.2.1.21
   linamarin + H2O -> acetone cyanohydrin + beta-D-glucose  (CCO-CYTOSOL)
   Genes: (CA_P0010) or (CA_C0385) or (CA_C1075) or (CA_C1084) or (CA_C1405)

426. RXN-13603, EC 3.2.1.21
   neolinustatin + H2O -> lotaustralin + beta-D-glucose  (CCO-CYTOSOL)
   Genes: (CA_P0010) or (CA_C0385) or (CA_C1075) or (CA_C1084) or (CA_C1405)

427. RXN-9674, EC 3.2.1.21
   lotaustralin + H2O -> (2R)-2-hydroxy-2-methylbutanenitrile + beta-D-glucose  (CCO-CYTOSOL)
   Genes: (CA_P0010) or (CA_C0385) or (CA_C1075) or (CA_C1084) or (CA_C1405)

428. RXN-14179, EC 3.2.1.21
   H2O + scopolin -> beta-D-glucose + scopoletin  (CCO-CYTOSOL)
   Genes: (CA_P0010) or (CA_C0385) or (CA_C1075) or (CA_C1084) or (CA_C1405)

429. beta-D-Glucosyl-2-coumarinate glucohydrolase (RXN-8036), EC 3.2.1.21
   cis-coumarinic acid-beta-D-glucoside + H2O -> coumarinate + beta-D-glucose  (CCO-CYTOSOL)
   Genes: (CA_P0010) or (CA_C0385) or (CA_C1075) or (CA_C1084) or (CA_C1405)

430. rxn03403 (RXN-8037)
   H+ + coumarinate -> coumarin + H2O  (CCO-CYTOSOL)

431. 6-PHOSPHO-BETA-GLUCOSIDASE-RXN (_6-PHOSPHO-BETA-GLUCOSIDASE-RXN), EC 3.2.1.86
   beta-D-cellobiose 6'-phosphate + H2O -> beta-D-glucose + beta-D-glucose 6-phosphate  (CCO-CYTOSOL)
   Genes: (CA_C0743) or (CA_C1408)

432. Arbutin 6-phosphate glucohydrolase (RXN0-5295), EC 3.2.1.86
   arbutin-6-phosphate + H2O -> beta-D-glucose 6-phosphate + benzene-1,4-diol  (CCO-CYTOSOL)
   Genes: (CA_C0743) or (CA_C1408)

433. Salicin 6-phosphate glucohydrolase (RXN0-5297), EC 3.2.1.86
   salicin 6-phosphate + H2O -> beta-D-glucose 6-phosphate + salicyl alcohol  (CCO-CYTOSOL)
   Genes: (CA_C0743) or (CA_C1408)

434. RXN0-6994, EC 3.2.1.86
   methyl beta-D-glucoside 6-phosphate + H2O -> beta-D-glucose 6-phosphate + methanol  (CCO-CYTOSOL)
   Genes: (CA_C0743) or (CA_C1408)

435. R06088 (RXN-1461), EC 3.2.1.26
   sucrose + H2O -> alpha-D-glucose + beta-D-fructofuranose  (CCO-CYTOSOL)
   Genes: CA_C1462

436. RXN-12871
   2-carboxy-L-xylonolactone + H2O -> 2-carboxy-L-threo-pentonate + H+  (CCO-CYTOSOL)

437. RXN-12870
   2,3-dioxo-L-gulonate -> 2-carboxy-L-xylonolactone  (CCO-CYTOSOL)

438. dehydroascorbate hydrolase (RXN-12861)
   dehydroascorbate (bicyclic form) -> 2,3-dioxo-L-gulonate + H+  (CCO-CYTOSOL)

439. L-Ascorbate:hydrogen-peroxide oxidoreductase (RXN-12440), EC 1.11.1.11
   2 L-ascorbate + hydrogen peroxide + H+ -> L-ascorbate + L-dehydro-ascorbate + 2 H2O  (CCO-CYTOSOL)

440. L-ascorbate peroxidase (RXN-3521)
   2 L-ascorbate + hydrogen peroxide + 2 H+ -> 2 monodehydroascorbate radical + 2 H2O  (CCO-CYTOSOL)

441. rxn02280 (RXN-3523)
   2 monodehydroascorbate radical -> L-ascorbate + L-dehydro-ascorbate + H+  (CCO-CYTOSOL)

442. RXN-12862
   L-dehydro-ascorbate + H2O -> dehydroascorbate (bicyclic form)  (CCO-CYTOSOL)

443. 2.7.11.13-RXN (PROTEIN-KINASE-RXN)
   a [protein]-(L-serine/L-threonine) + ATP <-> a [protein] (L-serine/L-threonine) phosphate + ADP + H+  (CCO-CYTOSOL)
   Genes: (CA_C0579) or (CA_C1089) or (CA_C1728) or (CA_C2307)

444. 3.1.3.16-RXN (_3.1.3.16-RXN)
   a [protein] (L-serine/L-threonine) phosphate + H2O -> a [protein]-(L-serine/L-threonine) + phosphate  (CCO-CYTOSOL)
   Genes: CA_C0035

445. 3-hydroxyacyl CoA reductase (RXN-11726), EC 1.3.1.86
   crotonyl-CoA + NADPH + H+ -> butanoyl-CoA + NADP+  (CCO-CYTOSOL)
   Genes: CA_C2711

446. RXN-14193, EC 1.3.8.1
   butanoyl-CoA + FAD + H+ <-> crotonyl-CoA + FADH2  (CCO-CYTOSOL)
   Genes: CA_C2711

447. ACYL-COA-HYDROLASE-RXN-BUTYRYL-COA/WATER//BUTYRIC_ACID/CO-A/PROTON.44., EC 3.1.2.20
   butanoyl-CoA + H2O -> n-butanoate + CoA + H+  (CCO-CYTOSOL)
   Genes: (CA_C2619) or (CA_C3024) or (CA_C3407)

448. 2-ENOATE-REDUCTASE-RXN (_2-ENOATE-REDUCTASE-RXN), EC 1.3.1.31
   n-butanoate + NAD+ <-> crotonate + NADH + H+  (CCO-CYTOSOL)
   Genes: CA_C3371

449. NADH dehydrogenase (Menaquinone 7 & cpd00418 proton) (NQOR-RXN), EC 1.6.5.2
   NAD(P)H + H+ + a quinone -> a quinol + NAD(P)+  (CCO-CYTOSOL)
   Genes: CA_C3229

450. NAD(P)H dehydrogenase (plastoquinone) (RXN-12303), EC 1.6.5.2
   a plastoquinone + NAD(P)H + H+ <-> a plastoquinol + NAD(P)+  (CCO-CYTOSOL)
   Genes: CA_C3229

451. D-Mannonate:NAD+ 6-oxidoreductase (MANNURONATE-REDUCTASE-RXN), EC 1.1.1.131
   NAD(P)+ + D-mannonate <-> D-mannuronate + NAD(P)H + H+  (CCO-CYTOSOL)
   Genes: CA_C1331